One subsystem of AGORA 1.03 Enterococcus faecalis TX1322, a genome-scale metabolic model of Enterococcus faecalis TX1322: 11 reactions and 9 genes.

reaction | equation | compartment | EC | gene rule | PMID
NAD Kinase | ATP + Nicotinamide adenine dinucleotide → ADP + proton + Nicotinamide adenine dinucleotide phosphate | cytosol | 2.7.1.23 | 525278.3.peg.1064 | -
NAD kinase (dTTP) | dTTP + Nicotinamide adenine dinucleotide → dTDP + proton + Nicotinamide adenine dinucleotide phosphate | cytosol | 2.7.1.23 | 525278.3.peg.1064 | -
NADH peroxidase | Hydrogen peroxide + proton + Nicotinamide adenine dinucleotide - reduced → 2 Water + Nicotinamide adenine dinucleotide | cytosol | - | 525278.3.peg.200 | -
Purine-Nucleoside Phosphorylase | hydrogenphosphate + N-Ribosylnicotinamide ⇌ proton + Nicotinamide + alpha-D-Ribose 1-phosphate | cytosol | 2.4.2, 2.4.2.1 | 525278.3.peg.2535 and 525278.3.peg.2536 | -
nicotinamidase | Water + Nicotinamide → Nicotinate + Ammonium | cytosol | 3.5.1.19 | 525278.3.peg.2076 | -
NAPRTase | proton + Nicotinate + 5-Phospho-alpha-D-ribose 1-diphosphate → Nicotinate D-ribonucleotide + Diphosphate | cytosol | 2.4.2.11 | 525278.3.peg.1124 | -
Nicotinate-Nucleotide Adenylyltransferase | ATP + proton + Nicotinate D-ribonucleotide → Deamino-NAD+ + Diphosphate | cytosol | 2.7.7.1, 2.7.7.18 | 525278.3.peg.20 | -
NAD synthase (nh3) | ATP + Deamino-NAD+ + Ammonium → AMP + proton + Nicotinamide adenine dinucleotide + Diphosphate | cytosol | 6.3.1.5, 6.3.5.1 | 525278.3.peg.1125 | -
NAD Synthase (Glutamine-Hydrolysing) | ATP + Deamino-NAD+ + L-glutamine + Water → AMP + L-glutamate(1-) + proton + Nicotinamide adenine dinucleotide + Diphosphate | cytosol | 6.3.5.1 | - | -
Nicotinate D-Ribonucleotide Phosphohydrolase | Water + Nicotinate D-ribonucleotide → Nicotinate D-ribonucleoside + hydrogenphosphate | cytosol | 3.1.3.-, 3.1.3.5 | 525278.3.peg.2624 | -
nucleotide phosphatase | proton + Nicotinate + alpha-D-Ribose 1-phosphate ⇌ Nicotinate D-ribonucleoside + hydrogenphosphate | cytosol | 2.4.2.1 | 525278.3.peg.2535 and 525278.3.peg.2536 | -

Subsystem: NAD metabolism